One subsystem of PlantCoreMetabolism v1.3.0 (cropsinsilico/ODE_FBA_Photosynthesis2021), a genome-scale metabolic model of an organism or community that the file does not name: 4 reactions and 9 genes.

reaction | equation | compartment | EC | gene rule | PMID
RXN-7978:NIL | 2 H+ + 2 Reduced_ferredoxins + OXYGEN-MOLECULE + CPD1F-130 → H2O + 2 Oxidized_ferredoxins + CPD1F-131 | plastid | 1.14.13.90 | Glyma.11G055700 or Glyma.17G174500 or Glyma.09G000600 or Glyma.02G289400 or Glyma.14G025600 or Glyma.01G186200 | -
RXN-7979:NIL | 2 H+ + 2 Reduced_ferredoxins + OXYGEN-MOLECULE + CPD1F-131 → CPD1F-133 + H2O + 2 Oxidized_ferredoxins | plastid | 1.14.13.90 | Glyma.01G186200 or Glyma.09G000600 or Glyma.14G025600 or Glyma.02G289400 or Glyma.11G055700 or Glyma.17G174500 | -
RXN-7984:NIL | L-Ascorbate + CPD1F-133 → L-DEHYDRO-ASCORBATE + CPD1F-131 + H2O | plastid | 1.10.99.3 | Glyma.19G251000 or Glyma.08G142900 or Glyma.03G253500 | -
RXN-7985:NIL | CPD1F-131 + L-Ascorbate → L-DEHYDRO-ASCORBATE + H2O + CPD1F-130 | plastid | 1.10.99.3 | Glyma.08G142900 or Glyma.19G251000 or Glyma.03G253500 | -

Genes: Glyma.11G055700, Glyma.17G174500, Glyma.09G000600, Glyma.02G289400, Glyma.14G025600, Glyma.01G186200, Glyma.19G251000, Glyma.08G142900, Glyma.03G253500

Subsystem: antheraxanthinandviolaxanthinbiosynthesis